One subsystem of AGORA2 Bacillus atrophaeus UCMB 5137, a genome-scale metabolic model of Bacillus atrophaeus UCMB 5137, version 2.01: 7 reactions and 10 genes.

- formaldehyde + D-ribulose 5-phosphate(2-) <=> D-arabino-6-Phospho-hex-3-ulose in the cytosol. D-arabino-3-Hexulose 6-phosphate formaldehyde-lyase (EC 4.1.2.43), encoded by D068_RS11470.
- D-arabino-6-Phospho-hex-3-ulose <=> D-Fructose 6-phosphate in the cytosol. 6-phospho-3-hexuloisomerase (EC 5.3.1.27), encoded by D068_RS11465.
- alpha,beta-Dihydroxyethyl-ThDP + formaldehyde <=> glycerone + H+ + Thiamine diphosphate in the cytosol. alpha,beta-Dihydroxyethyl-TPP:formaldehyde glycolaldehydetransferase, encoded by WP_010789176.1.
- formaldehyde + D-xylulose 5-phosphate(2-) <=> glycerone + Glyceraldehyde 3-phosphate in the cytosol. D-Xylulose-5-phosphate:formaldehyde glycolaldehydetransferase, encoded by WP_010789176.1.
- 5,10-Methylenetetrahydromethanopterin + NADP+ <=> 5,10-Methenyl-5,6,7,8-tetrahydromethanopterin + NADPH in the cytosol. 5,10-Methylenetetrahydromethanopterin: NADP+ Oxidoreductase, encoded by WP_010788084.1 or WP_010787580.1.
- (2R)-O-phospho-3-sulfolactic acid <=> H+ + Phosphoenolpyruvate + Sulfite in the cytosol. (2R)-O-phospho-3-sulfolactate sulfo-lyase (EC 4.4.1.19), encoded by D068_RS03655 or WP_010788200.1.
- S-(hydroxymethyl)glutathione(1-) + NADP+ <=> S-formylglutathionate(1-) + H+ + NADPH in the cytosol. S-(hydroxymethyl)glutathione:NADP+ oxidoreductase (EC 1.1.1.284), encoded by D068_RS18865 or WP_010788021.1 or WP_010787598.1.

Genes: D068_RS11465, D068_RS11470, WP_010789176.1, WP_010788084.1, WP_010787580.1, D068_RS03655, WP_010788200.1, D068_RS18865, WP_010788021.1, WP_010787598.1

Subsystem: Methane metabolism